A KEGG organism pathway
Organism: Burkholderia thailandensis E264 (Prokaryotes > Bacteria > Betaproteobacteria > Burkholderia)
Projected from a reference pathway through KEGG orthologs, so not all of it need apply to this organism.

[Reaction sequence 1 (genes listed for only part of it)]
1. GTP => 2,5-Diamino-6-(5-phospho-D-ribosylamino)pyrimidin-4(3H)-one. GTP + 4 H2O <=> Formate + 2,5-Diamino-6-(5-phospho-D-ribosylamino)pyrimidin-4(3H)-one + 2 Orthophosphate (R00425, EC 3.5.4.25). Catalysed by GTP cyclohydrolase II: BTH_II1285, ribA (BTH_II1514); 3,4-dihydroxy 2-butanone 4-phosphate synthase / GTP cyclohydrolase II: BTH_I1531.
2. 2,5-Diamino-6-(5-phospho-D-ribosylamino)pyrimidin-4(3H)-one => 5-Amino-6-(5'-phosphoribosylamino)uracil. 2,5-Diamino-6-(5-phospho-D-ribosylamino)pyrimidin-4(3H)-one + H2O <=> 5-Amino-6-(5'-phosphoribosylamino)uracil + Ammonia (R03459, EC 3.5.4.26). Catalysed by diaminohydroxyphosphoribosylaminopyrimidine deaminase / 5-amino-6-(5-phosphoribosylamino)uracil reductase: ribD-1 (BTH_I1542), ribD-2 (BTH_II1281).
3. 5-Amino-6-(5'-phosphoribosylamino)uracil => 5-Amino-6-(5'-phospho-D-ribitylamino)uracil. 5-Amino-6-(5'-phospho-D-ribitylamino)uracil + NADP+ <=> 5-Amino-6-(5'-phosphoribosylamino)uracil + NADPH + H+ (R03458, EC 1.1.1.193). Catalysed by diaminohydroxyphosphoribosylaminopyrimidine deaminase / 5-amino-6-(5-phosphoribosylamino)uracil reductase: ribD-1, ribD-2.
4. 5-Amino-6-(5'-phospho-D-ribitylamino)uracil => 5-Amino-6-(1-D-ribitylamino)uracil. Reaction R07280. No gene is listed for this step.
5. New starting compound: D-Ribulose 5-phosphate => L-3,4-Dihydroxybutan-2-one 4-phosphate. D-Ribulose 5-phosphate <=> L-3,4-Dihydroxybutan-2-one 4-phosphate + Formate (R07281, EC 4.1.99.12). Catalysed by 3,4-dihydroxy 2-butanone 4-phosphate synthase: BTH_I0595; 3,4-dihydroxy 2-butanone 4-phosphate synthase / GTP cyclohydrolase II: BTH_I1531.
6. 5-Amino-6-(1-D-ribitylamino)uracil + L-3,4-Dihydroxybutan-2-one 4-phosphate => 6,7-Dimethyl-8-(D-ribityl)lumazine. 5-Amino-6-(1-D-ribitylamino)uracil + L-3,4-Dihydroxybutan-2-one 4-phosphate <=> 6,7-Dimethyl-8-(D-ribityl)lumazine + 2 H2O + Orthophosphate (R04457, EC 2.5.1.78). Catalysed by 6,7-dimethyl-8-ribityllumazine synthase: ribH (BTH_I1530).
7. 6,7-Dimethyl-8-(D-ribityl)lumazine => Riboflavin. 2 6,7-Dimethyl-8-(D-ribityl)lumazine <=> Riboflavin + 5-Amino-6-(1-D-ribitylamino)uracil (R00066, EC 2.5.1.9). Catalysed by riboflavin synthase: ribE (BTH_I1541).
8. Riboflavin => FMN. ATP + Riboflavin <=> ADP + FMN (R00549, EC 2.7.1.26). Catalysed by riboflavin kinase / FMN adenylyltransferase: ribF (BTH_I0771).
9. FMN => FAD. ATP + FMN <=> Diphosphate + FAD (R00161, EC 2.7.7.2). Catalysed by riboflavin kinase / FMN adenylyltransferase: ribF.

[Further reactions]
FMN => Reduced FMN. Reduced FMN + NAD+ <=> FMN + NADH + H+ (R05705, EC 1.5.1.36). Catalysed by flavin reductase (NADH): hpaC (BTH_II0316).
Reduced FMN => Dimethylbenzimidazole. Reduced FMN + Oxygen <=> Dimethylbenzimidazole + D-Erythrose 4-phosphate + H2O (R09083, EC 1.13.11.79). Catalysed by 5,6-dimethylbenzimidazole synthase: BTH_I1401.
Dimethylallyl phosphate + Reduced FMN => Prenylated FMNH2. Dimethylallyl phosphate + Reduced FMN <=> Prenylated FMNH2 + Orthophosphate (R11225, EC 2.5.1.129). Catalysed by flavin prenyltransferase: BTH_I2933.
FMN => Reduced FMN. Reduced FMN + NADP+ <=> FMN + NADPH + H+ (R05706, EC 1.5.1.38). Catalysed by FMN reductase: BTH_II0965.
Riboflavin => Reduced riboflavin. Reduced riboflavin + NAD+ <=> Riboflavin + NADH + H+ (R09750, EC 1.5.1.36). Catalysed by flavin reductase (NADH): hpaC.
FAD => FADH2. FADH2 + NAD+ <=> FAD + NADH + H+ (R09748, EC 1.5.1.36). Catalysed by flavin reductase (NADH): hpaC.
Dimethylallyl diphosphate => Dimethylallyl phosphate. Dimethylallyl diphosphate + H2O <=> Dimethylallyl phosphate + Orthophosphate (R12896, EC 3.6.1.-). Catalysed by ADP-ribose diphosphatase: BTH_I1076.
Prenol => Dimethylallyl phosphate. Prenol + ATP <=> Dimethylallyl phosphate + ADP (R12897, EC 2.7.1.-). Catalysed by hydroxyethylthiazole kinase: BTH_II1271.

The pathway described above: Riboflavin metabolism - Burkholderia thailandensis E264
KEGG pathway bte00740
Class: Metabolism > Metabolism of cofactors and vitamins
